# Cardiolipin Biosynthesis CL(i-14:0/i-13:0/i-24:0/a-21:0) (SMP0062278, PW063230)

Organism: Homo sapiens
Category: Disease

## Description
Cardiolipin (CL) is an important component of the inner mitochondrial membrane where it constitutes about 20% of the total lipid composition. It is essential for the optimal function of numerous enzymes that are involved in mitochondrial energy metabolism. (Wikipedia) Cardiolipin biosynthesis occurs mainly in the mitochondria, but there also exists an alternative synthesis route for CDP-diacylglycerol that takes place in the endoplasmic reticulum. This second route may supplement this pathway. All membrane-localized enzymes are coloured dark green in the image. First, dihydroxyacetone phosphate (or glycerone phosphate) from glycolysis is used by the cytosolic enzyme glycerol-3-phosphate dehydrogenase [NAD(+)] to synthesize sn-glycerol 3-phosphate. Second, the mitochondrial outer membrane enzyme glycerol-3-phosphate acyltransferase esterifies an acyl-group to the sn-1 position of sn-glycerol 3-phosphate to form 1-acyl-sn-glycerol 3-phosphate (lysophosphatidic acid or LPA). Third, the enzyme 1-acyl-sn-glycerol-3-phosphate acyltransferase converts LPA into phosphatidic acid (PA or 1,2-diacyl-sn-glycerol 3-phosphate) by esterifying an acyl-group to the sn-2 position of the glycerol backbone. PA is then transferred to the inner mitochondrial membrane to continue cardiolipin synthesis. Fourth, magnesium-dependent phosphatidate cytidylyltransferase catalyzes the conversion of PA into CDP-diacylglycerol. Fifth, CDP-diacylglycerol--glycerol-3-phosphate 3-phosphatidyltransferase synthesizes phosphatidylglycerophosphate (PGP). Sixth, phosphatidylglycerophosphatase and protein-tyrosine phosphatase dephosphorylates PGP to form phosphatidylglycerol (PG). Last, cardiolipin synthase catalyzes the synthesis of cardiolipin by transferring a phosphatidyl group from a second CDP-diacylglycerol to PG. It requires a divalent metal cation cofactor. Newly synthesized cardiolipins undergo remodeling, a process carried out by the enzyme tafazzin. A mutated tafazzin gene disrupts this post-synthetic remodeling and causes Barth syndrome (BTHS), an X-linked human disease (PMID: 16973164). BTHS patients seem to lack acyl specificity and consequently, many potential cardiolipin species can exist (PMID: 16226238).

## Proteins
Phosphatidate cytidylyltransferase 2 (CDS2, O95674); Cardiolipin synthase (CRLS1, Q9UJA2); CDP-diacylglycerol--glycerol-3-phosphate 3-phosphatidyltransferase, mitochondrial (PGS1, Q32NB8); Glycerol-3-phosphate acyltransferase 1, mitochondrial (GPAM, Q9HCL2); Glycerol-3-phosphate dehydrogenase [NAD(+)], cytoplasmic (GPD1, P21695); Phosphatidylglycerophosphatase and protein-tyrosine phosphatase 1 (PTPMT1, Q8WUK0); 1-acyl-sn-glycerol-3-phosphate acyltransferase epsilon (AGPAT5, Q9NUQ2)

## Metabolites
CDP-DG(i-14:0/i-13:0); CDP-DG(i-24:0/a-21:0); CL(i-14:0/i-13:0/i-24:0/a-21:0); Coenzyme A; Cytidine monophosphate; Cytidine triphosphate; Dihydroxyacetone phosphate; Glycerol 3-phosphate; Hydrogen Ion; Isotetradecanoyl-CoA; Isotridecanoyl-CoA; LPA(i-14:0/0:0); NAD; NADH; PA(i-14:0/i-13:0); PG(i-14:0/i-13:0); PGP(i-14:0/i-13:0); Phosphate; Pyrophosphate; Water

## Reactions
1. NADH + Dihydroxyacetone phosphate + Hydrogen Ion => NAD + Glycerol 3-phosphate; catalyst: Glycerol-3-phosphate dehydrogenase [NAD(+)], cytoplasmic (GPD1)
2. Isotetradecanoyl-CoA + Glycerol 3-phosphate => Coenzyme A + LPA(i-14:0/0:0); catalyst: Glycerol-3-phosphate acyltransferase 1, mitochondrial (GPAM)
3. LPA(i-14:0/0:0) + Isotridecanoyl-CoA => PA(i-14:0/i-13:0) + Coenzyme A; catalyst: 1-acyl-sn-glycerol-3-phosphate acyltransferase epsilon (AGPAT5)
4. PA(i-14:0/i-13:0) + Cytidine triphosphate => CDP-DG(i-14:0/i-13:0) + Pyrophosphate; catalyst: Phosphatidate cytidylyltransferase 2 (CDS2); EC 2.7.7.41
5. CDP-DG(i-14:0/i-13:0) + Glycerol 3-phosphate => Cytidine monophosphate + PGP(i-14:0/i-13:0); catalyst: CDP-diacylglycerol--glycerol-3-phosphate 3-phosphatidyltransferase, mitochondrial (PGS1); EC 2.7.8.5
6. Water + PGP(i-14:0/i-13:0) => PG(i-14:0/i-13:0) + Phosphate; catalyst: Phosphatidylglycerophosphatase and protein-tyrosine phosphatase 1 (PTPMT1)
7. PG(i-14:0/i-13:0) + CDP-DG(i-24:0/a-21:0) => Cytidine monophosphate + CL(i-14:0/i-13:0/i-24:0/a-21:0); catalyst: Cardiolipin synthase (CRLS1)

## Linked pathways
Glycolysis via Dihydroxyacetone phosphate

## References
PMID 16678169, PMID 21173190, PMID 22409430, PMID 18238778, PMID 16460752, PMID 24549054, PMID 7772607, PMID 14702039, PMID 17974005